GCF_000203855.3_ASM20385v3_genomic (zimmmermann-kogadeeva-group/GEMsembler): PWY66-429
Organism: an organism or community that the file does not name
9 reactions and 7 genes.

- H+ + Octanoyl-ACP + Malonyl-acyl-carrierprotein- => CO2 + 3-oxodecanoyl-acp + ACP in the cytosol. Octanoyl-[acyl-carrier protein]:malonyl-[acyl-carrier-protein] C-acyltransferase (decarboxylating) (EC 2.3.1.179, 2.3.1.41), encoded by NC_004567.2_2655134_2654364 or NC_004567.2_1821907_1820633 or NC_004567.2_1526217_1527431 or NC_004567.2_562305_563258 or NC_004567.2_1523292_1524227.
- Acetyl-CoA + ACP <=> CoA + Acetyl-ACP in the cytosol. acetyl-CoA:[acyl-carrier-protein] S-acetyltransferase (EC 2.3.1.38), encoded by (NC_004567.2_540668_547627 and NC_004567.2_544766_550726 and (NC_004567.2_2655134_2654364 or NC_004567.2_1821907_1820633)) or NC_004567.2_562305_563258 or NC_004567.2_1523292_1524227.
- H+ + Malonyl-acyl-carrierprotein- + Acetyl-ACP => CO2 + Acetoacetyl-ACP + ACP in the cytosol. Acyl-[acyl-carrier-protein]:malonyl-[acyl-carrier-protein] C-acyltransferase (decarboxylating) (EC 2.3.1.179, 2.3.1.41), encoded by NC_004567.2_2655134_2654364 or NC_004567.2_1821907_1820633 or NC_004567.2_1526217_1527431 or NC_004567.2_562305_563258 or NC_004567.2_1523292_1524227.
- Malonyl-CoA + ACP => CoA + Malonyl-acyl-carrierprotein- in the cytosol. Malonyl-CoA:[acyl-carrier-protein] S-malonyltransferase (EC 2.3.1.85, 2.3.1.86), encoded by NC_004567.2_2655134_2654364 or NC_004567.2_1821907_1820633.
- H+ + Myristoyl-ACP + Malonyl-acyl-carrierprotein- => CO2 + 3-oxohexadecanoyl-acp + ACP in the cytosol. Tetradecanoyl-[acyl-carrier protein]:malonyl-[acyl-carrier-protein] C-acyltransferase (decarboxylating) (EC 2.3.1.179, 2.3.1.41), encoded by NC_004567.2_2655134_2654364 or NC_004567.2_1821907_1820633 or NC_004567.2_1526217_1527431 or NC_004567.2_562305_563258 or NC_004567.2_1523292_1524227.
- H+ + Dodecanoyl-ACP + Malonyl-acyl-carrierprotein- => CO2 + 3-oxotetradecanoyl-acp + ACP in the cytosol. dodecanoyl-[acyl-carrier-protein]:malonyl-[acyl-carrier-protein] C-acyltransferase (decarboxylating) (EC 2.3.1.179, 2.3.1.41), encoded by NC_004567.2_2655134_2654364 or NC_004567.2_1821907_1820633 or NC_004567.2_1526217_1527431 or NC_004567.2_562305_563258 or NC_004567.2_1523292_1524227.
- H+ + Butyryl-ACP + Malonyl-acyl-carrierprotein- => CO2 + 3-Oxohexanoyl-[acp] + ACP in the cytosol. butyryl-[acyl-carrier protein]:malonyl-[acyl-carrier-protein] C-acyltransferase (decarboxylating) (EC 2.3.1.179, 2.3.1.41), encoded by NC_004567.2_2655134_2654364 or NC_004567.2_1821907_1820633 or NC_004567.2_1526217_1527431 or NC_004567.2_562305_563258 or NC_004567.2_1523292_1524227.
- H+ + Decanoyl-ACP + Malonyl-acyl-carrierprotein- => CO2 + 3-oxododecanoyl-acp + ACP in the cytosol. Decanoyl-[acyl-carrier protein]:malonyl-[acyl-carrier-protein] C-acyltransferase (decarboxylating) (EC 2.3.1.179, 2.3.1.41), encoded by NC_004567.2_2655134_2654364 or NC_004567.2_1821907_1820633 or NC_004567.2_1526217_1527431 or NC_004567.2_562305_563258 or NC_004567.2_1523292_1524227.
- H+ + Hexanoyl-ACP + Malonyl-acyl-carrierprotein- => CO2 + 3-oxooctanoyl-acp + ACP in the cytosol. hexanoyl-[acyl-carrier protein]:malonyl-[acyl-carrier-protein] C-acyltransferase (decarboxylating) (EC 2.3.1.179, 2.3.1.41), encoded by NC_004567.2_2655134_2654364 or NC_004567.2_1821907_1820633 or NC_004567.2_1526217_1527431 or NC_004567.2_562305_563258 or NC_004567.2_1523292_1524227.

Genes: NC_004567.2_2655134_2654364, NC_004567.2_1821907_1820633, NC_004567.2_1526217_1527431, NC_004567.2_562305_563258, NC_004567.2_1523292_1524227, NC_004567.2_540668_547627, NC_004567.2_544766_550726